# Purine metabolism - Sphingobium sp. MI1205
KEGG pathway spmi00230
Organism: Sphingobium sp. MI1205 (Prokaryotes > Bacteria > Alphaproteobacteria > Sphingobium)
Projected from a reference pathway through KEGG orthologs, so not all of it need apply to this organism.
Class: Metabolism > Nucleotide metabolism

[De novo purine biosynthesis, PRPP + glutamine => IMP (module M00048, complete in this genome)]
Step 1: 5-Phospho-alpha-D-ribose 1-diphosphate + L-Glutamine => 5-Phosphoribosylamine. 5-Phosphoribosylamine + Diphosphate + L-Glutamate <=> L-Glutamine + 5-Phospho-alpha-D-ribose 1-diphosphate + H2O (R01072, EC 2.4.2.14). Catalysed by amidophosphoribosyltransferase: K663_08000.
Step 2: 5-Phosphoribosylamine => 5'-Phosphoribosylglycinamide. ATP + 5-Phosphoribosylamine + Glycine <=> ADP + Orthophosphate + 5'-Phosphoribosylglycinamide (R04144, EC 6.3.4.13). Catalysed by phosphoribosylamine---glycine ligase: K663_15720.
Step 3: 5'-Phosphoribosylglycinamide => 5'-Phosphoribosyl-N-formylglycinamide. 10-Formyltetrahydrofolate + 5'-Phosphoribosylglycinamide <=> Tetrahydrofolate + 5'-Phosphoribosyl-N-formylglycinamide (R04325, EC 2.1.2.2). Catalysed by phosphoribosylglycinamide formyltransferase 1: K663_13745. Alternatively: Formate + ATP + 5'-Phosphoribosylglycinamide <=> ADP + Orthophosphate + 5'-Phosphoribosyl-N-formylglycinamide (R06974, EC 6.3.1.21). Catalysed by phosphoribosylglycinamide formyltransferase 2: purT (K663_06140).
Step 4: 5'-Phosphoribosyl-N-formylglycinamide => 2-(Formamido)-N1-(5'-phosphoribosyl)acetamidine. ATP + 5'-Phosphoribosyl-N-formylglycinamide + L-Glutamine + H2O <=> ADP + Orthophosphate + 2-(Formamido)-N1-(5'-phosphoribosyl)acetamidine + L-Glutamate (R04463, EC 6.3.5.3). Catalysed by phosphoribosylformylglycinamidine synthase subunit PurS: K663_10340; phosphoribosylformylglycinamidine synthase subunit PurQ / glutaminase: K663_10345; phosphoribosylformylglycinamidine synthase subunit PurL: K663_05540.
Step 5: 2-(Formamido)-N1-(5'-phosphoribosyl)acetamidine => Aminoimidazole ribotide. ATP + 2-(Formamido)-N1-(5'-phosphoribosyl)acetamidine <=> ADP + Orthophosphate + Aminoimidazole ribotide (R04208, EC 6.3.3.1). Catalysed by phosphoribosylformylglycinamidine cyclo-ligase: K663_13740.
Step 6: Aminoimidazole ribotide => 5-Carboxyamino-1-(5-phospho-D-ribosyl)imidazole. ATP + Aminoimidazole ribotide + HCO3- <=> ADP + Orthophosphate + 5-Carboxyamino-1-(5-phospho-D-ribosyl)imidazole (R07404, EC 6.3.4.18). Catalysed by 5-(carboxyamino)imidazole ribonucleotide synthase: K663_06085.
Step 7: 5-Carboxyamino-1-(5-phospho-D-ribosyl)imidazole <=> 1-(5-Phospho-D-ribosyl)-5-amino-4-imidazolecarboxylate (R07405, EC 5.4.99.18). Catalysed by 5-(carboxyamino)imidazole ribonucleotide mutase: purE (K663_06080).
Step 8: 1-(5-Phospho-D-ribosyl)-5-amino-4-imidazolecarboxylate <=> 1-(5'-Phosphoribosyl)-5-amino-4-(N-succinocarboxamide)-imidazole. ATP + 1-(5-Phospho-D-ribosyl)-5-amino-4-imidazolecarboxylate + L-Aspartate <=> ADP + Orthophosphate + 1-(5'-Phosphoribosyl)-5-amino-4-(N-succinocarboxamide)-imidazole (R04591, EC 6.3.2.6). Catalysed by phosphoribosylaminoimidazole-succinocarboxamide synthase: K663_10330.
Step 9: 1-(5'-Phosphoribosyl)-5-amino-4-(N-succinocarboxamide)-imidazole <=> 1-(5'-Phosphoribosyl)-5-amino-4-imidazolecarboxamide. 1-(5'-Phosphoribosyl)-5-amino-4-(N-succinocarboxamide)-imidazole <=> Fumarate + 1-(5'-Phosphoribosyl)-5-amino-4-imidazolecarboxamide (R04559, EC 4.3.2.2). Catalysed by adenylosuccinate lyase: K663_11050.
Step 10: 1-(5'-Phosphoribosyl)-5-amino-4-imidazolecarboxamide => 1-(5'-Phosphoribosyl)-5-formamido-4-imidazolecarboxamide. 10-Formyltetrahydrofolate + 1-(5'-Phosphoribosyl)-5-amino-4-imidazolecarboxamide <=> Tetrahydrofolate + 1-(5'-Phosphoribosyl)-5-formamido-4-imidazolecarboxamide (R04560, EC 2.1.2.3). Catalysed by phosphoribosylaminoimidazolecarboxamide formyltransferase / IMP cyclohydrolase: purH (K663_00670).
Step 11: 1-(5'-Phosphoribosyl)-5-formamido-4-imidazolecarboxamide <=> IMP. IMP + H2O <=> 1-(5'-Phosphoribosyl)-5-formamido-4-imidazolecarboxamide (R01127, EC 3.5.4.10). Catalysed by phosphoribosylaminoimidazolecarboxamide formyltransferase / IMP cyclohydrolase: purH.

[Adenine ribonucleotide degradation, AMP => Urate (module M00958, complete in this genome)]
Step 1: AMP => IMP. Reaction R00181. No gene is listed for this step.
Step 2: IMP => Inosine. IMP + H2O <=> Inosine + Orthophosphate (R01126, EC 3.1.3.5). Catalysed by 5'/3'-nucleotidase: surE (K663_11135).
Step 3: From the substrate of step 1: AMP => Adenosine. AMP + H2O <=> Adenosine + Orthophosphate (R00183, EC 3.1.3.5). Catalysed by 5'/3'-nucleotidase: surE.
Step 4: Adenosine => Inosine. Adenosine + H2O <=> Inosine + Ammonia (R01560, EC 3.5.4.4). Catalysed by purine-nucleoside/S-methyl-5'-thioadenosine phosphorylase / adenosine deaminase: K663_00350.
Step 5: Inosine <=> Hypoxanthine. Inosine + Orthophosphate <=> Hypoxanthine + alpha-D-Ribose 1-phosphate (R01863, EC 2.4.2.1). Catalysed by purine-nucleoside/S-methyl-5'-thioadenosine phosphorylase / adenosine deaminase: K663_00350.
Step 6: Hypoxanthine => Xanthine. Hypoxanthine + NAD+ + H2O <=> Xanthine + NADH + H+ (R01768, EC 1.17.1.4). Catalysed by xanthine dehydrogenase YagR molybdenum-binding subunit: K663_01205, K663_03265, K663_04295; xanthine dehydrogenase YagS FAD-binding subunit: K663_01200, K663_03270, K663_04300; xanthine dehydrogenase YagT iron-sulfur-binding subunit: K663_01195, K663_03275, K663_04305.
Step 7: Xanthine => Urate. Xanthine + NAD+ + H2O <=> Urate + NADH + H+ (R02103, EC 1.17.1.4). Catalysed by xanthine dehydrogenase YagR molybdenum-binding subunit: K663_01205, K663_03265, K663_04295; xanthine dehydrogenase YagS FAD-binding subunit: K663_01200, K663_03270, K663_04300; xanthine dehydrogenase YagT iron-sulfur-binding subunit: K663_01195, K663_03275, K663_04305.

[Guanine ribonucleotide biosynthesis, IMP => GDP,GTP (module M00050, complete in this genome)]
Step 1: IMP => Xanthosine 5'-phosphate. IMP + NAD+ + H2O <=> Xanthosine 5'-phosphate + NADH + H+ (R01130, EC 1.1.1.205). Catalysed by IMP dehydrogenase: K663_04205.
Step 2: Xanthosine 5'-phosphate => GMP. ATP + Xanthosine 5'-phosphate + Ammonia <=> AMP + Diphosphate + GMP (R01230, EC 6.3.5.2). Catalysed by GMP synthase (glutamine-hydrolysing): K663_06010, guaA (K663_15375). Alternatively: ATP + Xanthosine 5'-phosphate + L-Glutamine + H2O <=> AMP + Diphosphate + GMP + L-Glutamate (R01231, EC 6.3.5.2). Catalysed by GMP synthase (glutamine-hydrolysing): K663_06010, guaA.
Step 3: GMP <=> GDP. ATP + GMP <=> ADP + GDP (R00332, EC 2.7.4.8). Catalysed by guanylate kinase: gmk (K663_10075).
Step 4: GDP <=> GTP. ATP + GDP <=> ADP + GTP (R00330, EC 2.7.4.6). Catalysed by nucleoside-diphosphate kinase: K663_04250.

[Adenine ribonucleotide biosynthesis, IMP => ADP,ATP (module M00049, complete in this genome)]
Step 1: IMP => N6-(1,2-Dicarboxyethyl)-AMP. GTP + IMP + L-Aspartate <=> GDP + Orthophosphate + N6-(1,2-Dicarboxyethyl)-AMP (R01135, EC 6.3.4.4). Catalysed by adenylosuccinate synthase: K663_01295.
Step 2: N6-(1,2-Dicarboxyethyl)-AMP => AMP. N6-(1,2-Dicarboxyethyl)-AMP <=> Fumarate + AMP (R01083, EC 4.3.2.2). Catalysed by adenylosuccinate lyase: K663_11050.
Step 3: AMP <=> ADP. ATP + AMP <=> 2 ADP (R00127, EC 2.7.4.3). Catalysed by adenylate kinase: adk (K663_15100).
Step 4: ADP <=> ATP. ATP + NDP <=> ADP + Nucleoside triphosphate (R00331, EC 2.7.4.6). Catalysed by nucleoside-diphosphate kinase: K663_04250.

[Deoxyribonucleotide biosynthesis, ADP/GDP/CDP/UDP => dATP/dGTP/dCTP/dUTP (module M00053, complete in this genome)]
Step 1: ADP => dADP. dADP + Thioredoxin disulfide + H2O <=> Thioredoxin + ADP (R02017, EC 1.17.4.1). Catalysed by ribonucleoside-diphosphate reductase alpha chain: K663_02635; ribonucleoside-diphosphate reductase beta chain: nrdF (K663_02645).
Step 2: dADP <=> dATP. ATP + dADP <=> ADP + dATP (R01137, EC 2.7.4.6). Catalysed by nucleoside-diphosphate kinase: K663_04250.
Step 3: New starting compound: GDP => dGDP. dGDP + Thioredoxin disulfide + H2O <=> GDP + Thioredoxin (R02019, EC 1.17.4.1). Catalysed by ribonucleoside-diphosphate reductase alpha chain: K663_02635; ribonucleoside-diphosphate reductase beta chain: nrdF.
Step 4: dGDP <=> dGTP. ATP + dGDP <=> ADP + dGTP (R01857, EC 2.7.4.6). Catalysed by nucleoside-diphosphate kinase: K663_04250.
Step 5: New starting compound: CDP => dCDP. dCDP + Thioredoxin disulfide + H2O <=> Thioredoxin + CDP (R02024, EC 1.17.4.1). Catalysed by ribonucleoside-diphosphate reductase alpha chain: K663_02635; ribonucleoside-diphosphate reductase beta chain: nrdF.
Step 6: dCDP => dCTP. ATP + dCDP <=> ADP + dCTP (R02326, EC 2.7.4.6). Catalysed by nucleoside-diphosphate kinase: K663_04250.
Step 7: New starting compound: UDP => dUDP. dUDP + Thioredoxin disulfide + H2O <=> Thioredoxin + UDP (R02018, EC 1.17.4.1). Catalysed by ribonucleoside-diphosphate reductase alpha chain: K663_02635; ribonucleoside-diphosphate reductase beta chain: nrdF.
Step 8: dUDP => dUTP. ATP + dUDP <=> ADP + dUTP (R02331, EC 2.7.4.6). Catalysed by nucleoside-diphosphate kinase: K663_04250.

[Guanine ribonucleotide degradation, GMP => Urate (module M00959, partly present)]
Step 1: GMP => Guanosine. GMP + H2O <=> Guanosine + Orthophosphate (R01227, EC 3.1.3.5). Catalysed by 5'/3'-nucleotidase: surE.
Step 2: Guanosine <=> Guanine. Guanosine + Orthophosphate <=> Guanine + alpha-D-Ribose 1-phosphate (R02147, EC 2.4.2.1). Catalysed by purine-nucleoside/S-methyl-5'-thioadenosine phosphorylase / adenosine deaminase: K663_00350.
Step 3: Guanine => Xanthine. Reaction R01676. No gene is listed for this step.
Step 4: Xanthine => Urate. Reaction R02103 (K663_01205, K663_03265, K663_04295, K663_01200, K663_03270, K663_04300, K663_01195, K663_03275, K663_04305), as in step 7 of module M00958.

[Further reactions]
D-Ribose 5-phosphate => 5-Phospho-alpha-D-ribose 1-diphosphate. ATP + D-Ribose 5-phosphate <=> AMP + 5-Phospho-alpha-D-ribose 1-diphosphate (R01049, EC 2.7.6.1). Catalysed by ribose-phosphate pyrophosphokinase: K663_00565, K663_05070, K663_08715, K663_19483.
1-(5'-Phosphoribosyl)-5-amino-4-imidazolecarboxamide <=> 5-Amino-4-imidazolecarboxyamide. 1-(5'-Phosphoribosyl)-5-amino-4-imidazolecarboxamide + Diphosphate <=> 5-Amino-4-imidazolecarboxyamide + 5-Phospho-alpha-D-ribose 1-diphosphate (R04378, EC 2.4.2.7). Catalysed by adenine phosphoribosyltransferase: K663_12950.
AMP => Adenine. AMP + H2O <=> Adenine + D-Ribose 5-phosphate (R00182, EC 3.2.2.4). Catalysed by AMP nucleosidase: K663_07675.
dAMP <=> dADP. ATP + dAMP <=> ADP + dADP (R01547, EC 2.7.4.3). Catalysed by adenylate kinase: adk.
dAMP <=> Deoxyadenosine. dAMP + H2O <=> Deoxyadenosine + Orthophosphate (R02088, EC 3.1.3.5). Catalysed by 5'/3'-nucleotidase: surE.
AMP <=> Adenine. AMP + Diphosphate <=> Adenine + 5-Phospho-alpha-D-ribose 1-diphosphate (R00190, EC 2.4.2.7). Catalysed by adenine phosphoribosyltransferase: K663_12950.
Adenosine <=> Adenine. Adenosine + Orthophosphate <=> Adenine + alpha-D-Ribose 1-phosphate (R01561, EC 2.4.2.1). Catalysed by purine-nucleoside/S-methyl-5'-thioadenosine phosphorylase / adenosine deaminase: K663_00350.
Xanthosine 5'-phosphate => Xanthosine. Xanthosine 5'-phosphate + H2O <=> Xanthosine + Orthophosphate (R02719, EC 3.1.3.5). Catalysed by 5'/3'-nucleotidase: surE.
ATP => AMP. ATP + H2O <=> AMP + Diphosphate (R00087, EC 3.6.1.9). Catalysed by nucleoside triphosphate diphosphatase: K663_07550.
ATP => 3',5'-Cyclic AMP. ATP <=> 3',5'-Cyclic AMP + Diphosphate (R00089, EC 4.6.1.1). Catalysed by adenylate cyclase: K663_16651.
3',5'-Cyclic AMP => AMP. 3',5'-Cyclic AMP + H2O <=> AMP (R00191, EC 3.1.4.53). Catalysed by 3',5'-cyclic-AMP phosphodiesterase: K663_16701.
dGTP => dGMP. dGTP + H2O <=> dGMP + Diphosphate (R01855, EC 3.6.1.-). Catalysed by XTP/dITP diphosphohydrolase: K663_13390.
dGMP <=> Deoxyguanosine. dGMP + H2O <=> Deoxyguanosine + Orthophosphate (R01968, EC 3.1.3.5). Catalysed by 5'/3'-nucleotidase: surE.
dGMP <=> dGDP. ATP + dGMP <=> ADP + dGDP (R02090, EC 2.7.4.8). Catalysed by guanylate kinase: gmk.
N6-Succino-2-amino-2'-deoxyadenylate => dZMP. N6-Succino-2-amino-2'-deoxyadenylate <=> dZMP + Fumarate (R12851, EC 4.3.2.2). Catalysed by adenylosuccinate lyase: K663_11050.
dZMP => dZDP. dZMP + ATP <=> dZDP + ADP (R12852, EC 2.7.4.8). Catalysed by guanylate kinase: gmk.
dZDP => dZTP. dZDP + ATP <=> dZTP + ADP (R12853, EC 2.7.4.6). Catalysed by nucleoside-diphosphate kinase: K663_04250.
dGTP => Deoxyguanosine. dGTP + H2O <=> Deoxyguanosine + Triphosphate (R01856, EC 3.1.5.1). Catalysed by dGTPase: K663_02085, K663_12025.
GTP => GMP. GTP + H2O <=> GMP + Diphosphate (R00426, EC 3.6.1.9). Catalysed by nucleoside triphosphate diphosphatase: K663_07550.
GTP => Guanosine 3'-diphosphate 5'-triphosphate. ATP + GTP <=> AMP + Guanosine 3'-diphosphate 5'-triphosphate (R00429, EC 2.7.6.5). Catalysed by GTP diphosphokinase / guanosine-3',5'-bis(diphosphate) 3'-diphosphatase: K663_13850.
Guanosine 3'-diphosphate 5'-triphosphate <=> Guanosine 3',5'-bis(diphosphate). Guanosine 3'-diphosphate 5'-triphosphate + H2O <=> Guanosine 3',5'-bis(diphosphate) + Orthophosphate (R03409, EC 3.6.1.11, 3.6.1.40). Catalysed by exopolyphosphatase / guanosine-5'-triphosphate,3'-diphosphate pyrophosphatase: K663_13720, K663_15255.
Guanosine 3',5'-bis(diphosphate) <=> GDP. Guanosine 3',5'-bis(diphosphate) + H2O <=> GDP + Diphosphate (R00336, EC 3.1.7.2). Catalysed by GTP diphosphokinase / guanosine-3',5'-bis(diphosphate) 3'-diphosphatase: K663_13850.
GTP => 3',5'-Cyclic GMP. GTP <=> 3',5'-Cyclic GMP + Diphosphate (R00434, EC 4.6.1.1). Catalysed by adenylate cyclase: K663_16651.
IDP <=> ITP. ATP + IDP <=> ADP + ITP (R00722, EC 2.7.4.6). Catalysed by nucleoside-diphosphate kinase: K663_04250.
ITP => IMP. ITP + H2O <=> IMP + Diphosphate (R00720, EC 3.6.1.66). Catalysed by XTP/dITP diphosphohydrolase: K663_13390; nucleoside triphosphate diphosphatase: K663_07550.
ADP-ribose => D-Ribose 5-phosphate. ADP-ribose + H2O <=> AMP + D-Ribose 5-phosphate (R01054, EC 3.6.1.13, 3.6.1.-). Catalysed by ADP-ribose diphosphatase: K663_14040.
alpha-D-Ribose 1-phosphate <=> D-Ribose 5-phosphate (R01057, EC 5.4.2.2). Catalysed by phosphoglucomutase: K663_08090.
XTP => Xanthosine 5'-phosphate. XTP + H2O <=> Xanthosine 5'-phosphate + Diphosphate (R02720, EC 3.6.1.66). Catalysed by XTP/dITP diphosphohydrolase: K663_13390.
dIDP <=> dITP. ATP + dIDP <=> ADP + dITP (R03530, EC 2.7.4.6). Catalysed by nucleoside-diphosphate kinase: K663_04250.
dITP => 2'-Deoxyinosine 5'-phosphate. dITP + H2O <=> 2'-Deoxyinosine 5'-phosphate + Diphosphate (R03531, EC 3.6.1.66). Catalysed by XTP/dITP diphosphohydrolase: K663_13390.
3'-AMP => Adenosine. 3'-AMP + H2O <=> Adenosine + Orthophosphate (R01562, EC 3.1.3.6). Catalysed by 5'/3'-nucleotidase: surE.
Guanosine 3'-phosphate => Guanosine. Guanosine 3'-phosphate + H2O <=> Guanosine + Orthophosphate (R02148, EC 3.1.3.6). Catalysed by 5'/3'-nucleotidase: surE.
Sulfate => Adenylyl sulfate. ATP + Sulfate <=> Diphosphate + Adenylyl sulfate (R00529, EC 2.7.7.4). Catalysed by bifunctional enzyme CysN/CysC: K663_18251; sulfate adenylyltransferase subunit 2: K663_18256.
Adenylyl sulfate => 3'-Phosphoadenylyl sulfate. ATP + Adenylyl sulfate <=> ADP + 3'-Phosphoadenylyl sulfate (R00509, EC 2.7.1.25). Catalysed by bifunctional enzyme CysN/CysC: K663_18251.

[Modules complete in this genome]
De novo purine biosynthesis, PRPP + glutamine => IMP (M00048)
Adenine ribonucleotide biosynthesis, IMP => ADP,ATP (M00049)
Guanine ribonucleotide biosynthesis, IMP => GDP,GTP (M00050)
Deoxyribonucleotide biosynthesis, ADP/GDP/CDP/UDP => dATP/dGTP/dCTP/dUTP (M00053)
PRPP biosynthesis, ribose-5P => PRPP (M00005)
Adenine ribonucleotide degradation, AMP => Urate (M00958)
